porphyrin and chlorophyll metabolism in an organism or community that the file does not name
Subsystem of Model Exported from COBRA Toolbox (emilpaulitz/PCM), a genome-scale metabolic model of an organism or community that the file does not name. It holds 29 reactions and 28 genes.

1. chlorophyllide-a:NADP+ oxidoreductase, EC 1.3.1.75
   NADPH + Divinyl chlorophyllide a <=> NADP+ + H+, proton + Chlorophyllide a  (chloroplast)
   Genes: ATAre_1_5G26090
   KEGG R06272; MetaNetX MNXR192196

2. Chlorophyllide-a:NADP+ 7,8-oxidoreductase, EC 1.3.1.33
   NADP+ + Chlorophyllide a <=> NADPH + H+, proton + Protochlorophyllide  (chloroplast)
   Genes: ATAre_1_4G34100 or ATAre_1_5G52140
   KEGG R03845; MetaNetX MNXR148407

3. L-glutamate-semialdehyde: NADP+ oxidoreductase(L-glutamyl-tRNA(Glu)-forming), EC 1.2.1.70
   NADPH + H+, proton + L-Glutamyl-tRNA(Glu) <=> NADP+ + tRNA(Glu) + S-4-Amino-5-oxopentanoate  (chloroplast)
   KEGG R04109; MetaNetX MNXR145077

4. (S)-4-Amino-5-oxopentanoate 4,5-aminomutase, EC 5.4.3.8
   S-4-Amino-5-oxopentanoate => 5-Aminolevulinate  (chloroplast)
   Genes: ATAre_1_3G43970 or ATAre_1_5G61220
   Rhea 14265, 14266; KEGG R02272; MetaNetX MNXR99850

5. porphobilinogen synthase, EC 4.2.1.24
   2 5-Aminolevulinate => 2 H2O, water + H+, proton + Porphobilinogen  (chloroplast)
   Genes: ATAre_1_1G61290
   Rhea 24064, 24065; KEGG R00036; MetaNetX MNXR103095

6. uroporphyrinogen I synthetase d0, EC 2.5.1.61
   H2O, water + 4 Porphobilinogen => 4 Ammonia + Hydroxymethylbilane  (chloroplast)
   Genes: ATAre_1_5G16930
   Rhea 13185, 13186; KEGG R00084; MetaNetX MNXR100658

7. URO-synthase_d0, EC 4.2.1.75
   Hydroxymethylbilane <=> H2O, water + Uroporphyrinogen_III  (chloroplast)
   Genes: ATAre_1_2G25290
   Rhea 18965, 18966; KEGG R03165; MetaNetX MNXR105139

8. Mg-protoporphyrin IX magnesio-lyase d0, EC 6.6.1.1
   H2O, water + Adenosine 5-triphosphate + Magnesium_cation + Protoporphyrin <=> Adenosine 5-diphosphate + Orthophosphate + 3 H+, proton + Magnesium_protoporphyrin  (chloroplast)
   Genes: (ATAre_1_1G17370 and ATAre_1_4G25710 and ATAre_1_5G21360) or (ATAre_1_1G17370 and ATAre_1_5G21360 and ATAre_1_5G44220)
   KEGG R03877; MetaNetX MNXR145692

9. chlorophyllide-a:NADP+ 7,8-oxidoreductase, EC 1.3.1.33
   NADP+ + Divinyl chlorophyllide a <=> NADPH + 3 H+, proton + Divinylprotochlorophyllide  (chloroplast)
   Genes: ATAre_1_4G34100 or ATAre_1_5G52140
   KEGG R06286; MetaNetX MNXR151308

10. chlorophyllide-a:NADP+ oxidoreductase, EC 1.3.1.75
   NADPH + H+, proton + Divinylprotochlorophyllide => NADP+ + Protochlorophyllide  (chloroplast)
   Genes: ATAre_1_5G26090
   KEGG R06896; MetaNetX MNXR151370

11. chlorophyllide-a,NADPH:oxygen 7(1)-oxidoreductase (hydroxylating), EC 1.14.13.122
   NADPH + O2, oxygen + H+, proton + Chlorophyllide a => H2O, water + NADP+ + 7(1)-Hydroxychlorophyllide_a  (chloroplast)
   Genes: ATAre_1_1G42130
   KEGG R08203; MetaNetX MNXR191314

12. Fe(II):oxygen oxidoreductase;, EC 1.16.3.1
   O2, oxygen + 4 H+, proton + 4 Fe2+ <=> 2 H2O, water + 4 Fe3+  (chloroplast)
   Genes: At2g40300 or At3g11050 or At3g56090 or At5g01600
   Rhea 11148, 11149; KEGG R00078; MetaNetX MNXR99561

13. 7(1)-hydroxychlorophyllide-a,NADPH:oxygen 7(1)-oxidoreductase, EC 1.14.13.122
   NADPH + O2, oxygen + H+, proton + 7(1)-Hydroxychlorophyllide_a => 2 H2O, water + NADP+ + Chlorophyllide_b  (chloroplast)
   Genes: ATAre_1_1G42130
   KEGG R08204; MetaNetX MNXR191852

14. chlorophyll synthase, EC 2.5.1.62
   2 H+, proton + [PR010401] Phytyl_diphosphate + Chlorophyllide_b <=> Diphosphate, Pyrophosphate + [PR010401] Chlorophyll_b  (chloroplast)
   Genes: ATAre_1_3G46880
   KEGG R09067; MetaNetX MNXR153196

15. chlorophyll synthase, EC 2.5.1.62
   H+, proton + Chlorophyllide a + [PR010401] Phytyl_diphosphate <=> Diphosphate, Pyrophosphate + [PR010401] Chlorophyll_a  (chloroplast)
   Genes: ATAre_1_3G46880
   KEGG R06284; MetaNetX MNXR192198

16. chlorophyllide b reductase d0, EC 1.1.1.294
   NAD+ + 7(1)-Hydroxychlorophyll_a <=> NADH + [PR010401] Chlorophyll_b  (chloroplast)
   Genes: ATAre_1_5G13670
   KEGG R09069; MetaNetX MNXR191350

17. chlorophyllide b reductase d0, EC 1.1.1.294
   NADP+ + 7(1)-Hydroxychlorophyll_a <=> NADPH + [PR010401] Chlorophyll_b  (chloroplast)
   Genes: ATAre_1_5G13670
   KEGG R09070; MetaNetX MNXR191352

18. chlorophyllide b reductase d0, EC 1.1.1.294
   NAD+ + 7(1)-Hydroxychlorophyllide_a <=> NADH + H+, proton + Chlorophyllide_b  (chloroplast)
   Genes: ATAre_1_5G13670
   KEGG R08914; MetaNetX MNXR191337

19. chlorophyllide-a oxygenase, EC 1.14.13.122
   2 NADPH + 2 O2, oxygen + 2 H+, proton + Chlorophyllide a => 3 H2O, water + 2 NADP+ + Chlorophyllide_b  (chloroplast)
   Genes: ATAre_1_1G42130
   KEGG R10080; MetaNetX MNXR191385

20. chlorophyllide b reductase d0, EC 1.1.1.294
   NADP+ + 7(1)-Hydroxychlorophyllide_a <=> NADPH + H+, proton + Chlorophyllide_b  (chloroplast)
   Genes: ATAre_1_5G13670
   KEGG R08915; MetaNetX MNXR191339

21. uroporphyrinogen III decarboxylase d0, EC 4.1.1.37
   4 H+, proton + Uroporphyrinogen_III => 4 CO2, carbon dioxide + Coproporphyrinogen_III  (chloroplast)
   Genes: ATAre_1_2G38720 or ATAre_1_3G23900
   Rhea 19865, 19866; KEGG R03197; MetaNetX MNXR105140

22. coproporphyrinogen III oxidase d0, EC 1.3.3.3
   O2, oxygen + 2 H+, proton + Coproporphyrinogen_III => 2 H2O, water + 2 CO2, carbon dioxide + Protoporphyrinogen_IX  (chloroplast)
   Genes: ATAre_1_1G12450 or ATAre_1_4G13480
   Rhea 18257, 18258; KEGG R03220; MetaNetX MNXR96880

23. protoporphyrinogen-IX:oxygen oxidoreductase, EC 1.3.3.4
   3 O2, oxygen + Protoporphyrinogen_IX => 3 Hydrogen peroxide + Protoporphyrin  (chloroplast)
   Genes: ATAre_1_4G11860
   Rhea 25576, 25577; KEGG R03222; MetaNetX MNXR195547

24. protoheme ferro-lyase (protoporphyrin-forming), EC 4.98.1.1
   Protoporphyrin + Fe2+ <=> 2 H+, proton + Heme  (chloroplast)
   Genes: At2g30390 or At5g26030
   Rhea 22584, 22585; KEGG R00310; MetaNetX MNXR99471

25. magnesium-protoporphyrin IX monomethyl ester (oxidative) cyclase, EC 1.14.13.81
   NADPH + O2, oxygen + H+, proton + Magnesium protoporphyrin monomethyl ester => H2O, water + NADP+ + 13(1)-Hydroxy-magnesium-protoporphyrin IX 13-monomethyl ester  (chloroplast)
   Genes: ATAre_1_3G51830
   Rhea 24272, 24273; KEGG R06265; MetaNetX MNXR145697

26. magnesium-protoporphyrin IX monomethyl ester (oxidative) cyclase, EC 1.14.13.81
   NADPH + O2, oxygen + H+, proton + 13(1)-Hydroxy-magnesium-protoporphyrin IX 13-monomethyl ester => 2 H2O, water + NADP+ + 13(1)-Oxo-magnesium-protoporphyrin IX 13-monomethyl ester  (chloroplast)
   Genes: ATAre_1_3G51830
   Rhea 20541, 20542; KEGG R06266; MetaNetX MNXR101719

27. magnesium-protoporphyrin IX monomethyl ester (oxidative) cyclase, EC 1.14.13.81
   NADPH + O2, oxygen + 13(1)-Oxo-magnesium-protoporphyrin IX 13-monomethyl ester => 2 H2O, water + NADP+ + Divinylprotochlorophyllide  (chloroplast)
   Genes: ATAre_1_3G51830
   KEGG R06267; MetaNetX MNXR145689

28. S-adenosyl-L-methionine:magnesium-protoporphyrin-IX O-methyltransferase, EC 2.1.1.11
   S-Adenosylmethionine + Magnesium_protoporphyrin <=> Adenosylhomocysteine + Magnesium protoporphyrin monomethyl ester  (chloroplast)
   Genes: ATAre_1_4G31690
   KEGG R04237; MetaNetX MNXR145699

29. glutamate-tRNA synthetase, EC 6.1.1.17
   Adenosine 5-triphosphate + Glutamate + tRNA(Glu) => Diphosphate, Pyrophosphate + Adenosine 5-monophosphate + L-Glutamyl-tRNA(Glu)  (chloroplast)
   KEGG R05578; MetaNetX MNXR145081